Model Exported from COBRA Toolbox (hongzhonglu/yeast_GEM_multi_omics_analysis): Fatty acid ester pathway
Organism: Saccharomyces cerevisiae S288C
15 reactions and 19 genes.

1. pyruvate decarboxylase (aldedyde-forming)
   2-oxobutanoate + H+ → CO2 + propanal  (cytoplasm)
   Genes: PDC6 or PDC1 or PDC5
   Note: added for FA ester pathways (PR #190)

2. aldehyde dehydrogenase (1-propanol, NAD)
   H+ + NADH + propanal → NAD + propanol  (cytoplasm)
   Genes: ADH5 or SFA1 or ADH1
   Note: added for FA ester pathways (PR #190)

3. aldehyde dehydrogenase (1-propanol, NADP)
   H+ + NADPH + propanal → NADP(+) + propanol  (cytoplasm)
   Genes: ADH7 or YPR1 or ADH6
   Note: added for FA ester pathways (PR #190)

4. aldehyde dehydrogenase
   H2O + NAD + propanal ⇌ H+ + NADH + propionate  (cytoplasm)
   Genes: ALD2 or ALD3 or ALD4
   Note: added for FA ester pathways (PR #190)

5. aldehyde dehydrogenase (1-propanol, NAD)
   H+ + NADH + propanal → NAD + propanol  (cytoplasm)
   Genes: ADH4 or ADH3
   Note: added for FA ester pathways (PR #190)

6. aldehyde dehydrogenase (methionol, NAD)
   H+ + NADH + methional → NAD + methionol  (cytoplasm)
   Genes: ADH5 or SFA1 or ADH1
   Note: added for FA ester pathways (PR #190)

7. aldehyde dehydrogenase (methionol, NAD)
   H+ + NADH + methional → NAD + methionol  (cytoplasm)
   Genes: ADH4 or ADH3
   Note: added for FA ester pathways (PR #190)

8. aldehyde dehydrogenase (methionol, NADP)
   H+ + NADPH + methional → NADP(+) + methionol  (cytoplasm)
   Genes: ADH7 or YPR1 or ADH6
   Note: added for FA ester pathways (PR #190)

9. pyruvate decarboxylase (hydroxy-phenyl)
   3-(4-hydroxyphenyl)pyruvate + H+ → CO2 + (4-hydroxyphenyl)acetaldehyde  (cytoplasm)
   Genes: PDC6 or PDC1 or PDC5
   Note: added for FA ester pathways (PR #190)

10. aldehyde dehydrogenase (tyrosol, NAD)
   H+ + NADH + (4-hydroxyphenyl)acetaldehyde → NAD + tyrosol  (cytoplasm)
   Genes: ADH5 or SFA1 or ADH1
   Note: added for FA ester pathways (PR #190)

11. aldehyde dehydrogenase (tyrosol, NADP)
   H+ + NADPH + (4-hydroxyphenyl)acetaldehyde → NADP(+) + tyrosol  (cytoplasm)
   Genes: ADH7 or YPR1 or ADH6
   Note: added for FA ester pathways (PR #190)

12. aldehyde dehydrogenase (tyrosol, NAD)
   H+ + NADH + (4-hydroxyphenyl)acetaldehyde → NAD + tyrosol  (cytoplasm)
   Genes: ADH4 or ADH3
   Note: added for FA ester pathways (PR #190)

13. short-chain-fatty-acid-CoA ligase (propionate)
   ATP + CoA + propionate ⇌ AMP + diphosphate + propionyl-CoA  (cytoplasm)
   Genes: FAA1 or FAA2 or FAA3 or FAA4
   Note: added for FA ester pathways (PR #190)

14. isobutyraldehyde dehydrogenase, c
   H2O + isobutyraldehyde + NAD ⇌ 2 H+ + NADH + isobutyrate  (cytoplasm)
   Genes: ALD4 or ALD6
   Note: Volatile esters and polyphosphate curation (PR #337)

15. 2-methylbutanal dehydrogenase, c
   2-methylbutanal + H2O + NAD ⇌ 2 H+ + NADH + 2-methylbutyrate  (cytoplasm)
   Genes: ALD4 or ALD6
   Note: Volatile esters and polyphosphate curation (PR #337)

Genes: PDC6, PDC1, PDC5, ADH5, SFA1, ADH1, ADH4, ADH3, ADH7, YPR1, ADH6, ALD2, ALD3, ALD4, FAA1, FAA2, FAA3, FAA4, ALD6